Riboflavin metabolism in Chroococcidiopsis thermalis PCC 7203
Subsystem of KBase model GCF_000317125.1, a genome-scale metabolic model of Chroococcidiopsis thermalis PCC 7203. It holds 9 reactions and 6 genes.
The model file names no subsystems; reactions are grouped by the subsystem or pathway that their identifiers have in BiGG, VMH, KEGG or MetaCyc, so a group may be only a fragment of its pathway.

reaction | equation | compartment | EC | gene rule | PMID
D-ribulose 5-phosphate formate-lyase (L-3,4-dihydroxybutan-2-one 4-phosphate-forming) | D-Ribulose5-phosphate => Formate + H+ + 3-4-dihydroxy-2-butanone4-phosphate | cytosol | 4.1.99.12 | CHRO_RS21800 | -
5-amino-6-(D-ribitylamino)uracil butanedionetransferase | 4--1-D-Ribitylamino-5-aminouracil + 3-4-dihydroxy-2-butanone4-phosphate <=> 2 H2O + Phosphate + H+ + 6-7-Dimethyl-8--1-D-ribityllumazine | cytosol | 2.5.1.78 | CHRO_RS20210 | -
6,7-Dimethyl-8-(1-D-ribityl)lumazine:6,7-dimethyl-8-(1-D-ribityl)lumazine 2,3-butanediyltransferase | H+ + 2 6-7-Dimethyl-8--1-D-ribityllumazine => Riboflavin + 4--1-D-Ribitylamino-5-aminouracil | cytosol | 2.5.1.9 | CHRO_RS04840 | -
ATP:riboflavin 5'-phosphotransferase | ATP + Riboflavin <=> ADP + FMN + H+ | cytosol | 2.7.1.26 | CHRO_RS10185 | -
ATP:FMN adenylyltransferase | ATP + FMN => PPi + FAD | cytosol | 2.7.7.2 | CHRO_RS10185 | -
GTP 7,8-8,9-dihydrolase (diphosphate-forming) | 3 H2O + GTP => PPi + Formate + 3 H+ + 2,5-Diamino-6-(5'-phosphoribosylamino)-4-pyrimidineone | cytosol | 3.5.4.25 | CHRO_RS21800 | -
2,5-Diamino-6-hydroxy-4-(5-phosphoribosylamino)-pyrimidine 2-aminohydrolase | H2O + H+ + 2,5-Diamino-6-(5'-phosphoribosylamino)-4-pyrimidineone => NH3 + 5-Amino-6--5-phosphoribosylaminouracil | cytosol | 3.5.4.26 | CHRO_RS06270 and CHRO_RS19835 | -
5-amino-6-(5-phosphoribitylamino)uracil:NADP+ 1'-oxidoreductase | NADP + 5-Amino-6--5-phosphoribitylaminouracil <=> NADPH + H+ + 5-Amino-6--5-phosphoribosylaminouracil | cytosol | 1.1.1.193 | CHRO_RS06270 and CHRO_RS19835 | -
pyrimidine phosphatase | H2O + 5-Amino-6--5-phosphoribitylaminouracil => Phosphate + 4--1-D-Ribitylamino-5-aminouracil | cytosol | 3.1.3.-, 3.1.3.104 | - | -